Cell wall biosynthesis in Klebsiella pneumoniae VAKPC269
Subsystem of AGORA2 Klebsiella pneumoniae VAKPC269, a genome-scale metabolic model of Klebsiella pneumoniae VAKPC269, version 2.01. It holds 42 reactions and 41 genes.
Reactions are grouped by the subsystem they have in other AGORA2 strains.

1. R07384
   CMP + 2 H+ + Plasmenylethanolamine <=> 1-Alkenyl-2-acylglycerol + CDP-ethanolamine(1-)  (cytoplasm)
   Genes: WP_002888562.1 or HK43_RS04070

2. Ethanolamine ammonia-lyase, EC 4.3.1.7
   Ethanolamine => Acetaldehyde + Ammonium  (cytoplasm)
   Genes: HK43_RS04565 or HK43_RS14330 or HK43_RS14335 or HK43_RS04560 or WP_004150804.1 or HK43_RS24005

3. Ethanolamine phosphorylase, EC 4.99.1.-
   Ethanolamine + phosphate => (2-Aminoethyl)phosphonate + Hydrogen peroxide  (cytoplasm)
   Genes: HK43_RS24425 or HK43_RS17740 or HK43_RS15675

4. glucosamine-1-phosphate N-acetyltransferase, EC 2.3.1.157
   Acetyl-CoA + D-Glucosamine 1-phosphate => N-Acetyl-D-glucosamine 1-phosphate + CoA + H+  (cytoplasm)
   Genes: 1284826.3.820_5_4.peg

5. glutamine synthetase (uaaAgld), EC 6.3.1.2
   ATP + Ammonium + Undecaprenyl-diphospho-N-acetylmuramoyl-(N-acetylglucosamine)-L-alanyl-D-glutamyl-L-lysyl-D-alanyl-D-alanine => ADP + H+ + phosphate + Undecaprenyl-diphospho-N-acetylmuramoyl-(N-acetylglucosamine)-L-alanyl-D-glutaminyl-L-lysyl-D-alanyl-D-alanine  (cytoplasm)
   Genes: HK43_RS09065

6. Hexadecanoyl(palmitoyl)-glycerol-3-phosphate O-acyltransferase
   Glycerol 3-phosphate + fa6coa,Iso-C16:0 CoA Isohexadecanoyl-CoA <=> 1-hexadecanoyl-sn-glycerol 3-phosphate + CoA  (cytoplasm)
   Genes: HK43_RS02105 or WP_002916866.1 or (HK43_RS0125940 and HK43_RS01430)

7. phosphoglucosamine mutase, EC 5.4.2.10
   D-Glucosamine 1-phosphate <=> D-Glucosamine 6-phosphate  (cytoplasm)
   Genes: 1284826.3.2961_3.peg

8. Stearoyl-glycerol-3-phosphate O-acyltransferase
   Glycerol 3-phosphate + Stearoyl-CoA (n-C18:0CoA) => 1-octadecanoyl-sn-glycerol 3-phosphate + CoA  (cytoplasm)
   Genes: HK43_RS02105 or WP_002916866.1 or (HK43_RS01430 and HK43_RS0125940)

9. Tetradecanoyl-CoA(myristoyl)-glycerol-3-phosphate O-acyltransferase
   Glycerol 3-phosphate + Tetradecanoyl-CoA (n-C14:0CoA) <=> 1-tetradecanoyl-sn-glycerol 3-phosphate + CoA  (cytoplasm)
   Genes: WP_002916866.1 or HK43_RS02105 or (HK43_RS01430 and HK43_RS0125940)

10. dTDP-4-amino-4,6-dideoxy-D-glucose transaminase, EC 2.6.1.59
   dTDP-4-dehydro-6-deoxy-alpha-D-glucose(2-) + L-glutamate => 2-Oxoglutarate + dTDP-4-amino-4,6-dideoxy-D-galactose  (cytoplasm)
   Genes: HK43_RS19290

11. dTDP-4-amino-4,6-dideoxy-D-glucose acetyltransferase, EC 2.3.1.210
   Acetyl-CoA + dTDP-4-amino-4,6-dideoxy-D-galactose => CoA + dTDP-4-acetamido-4,6-dideoxy-D-galactose + H+  (cytoplasm)
   Genes: HK43_RS19285

12. DTDP-4-Dehydrorhamnose 3, 5-Epimerase, EC 5.1.3.13
   dTDP-4-dehydro-6-deoxy-alpha-D-glucose(2-) => dTDP-4-dehydro-6-deoxy-L-mannose(2-)  (cytoplasm)

13. myristoyl-lipoteichoic acid synthesis (n=24), linked, N-acetylglucosamine substituted, EC 2.7.8.-
   Myristoyllipoteichoic acid (n=24), linked, unsubstituted + 24 UDP-N-acetyl-alpha-D-glucosamine(2-) <=> 24 H+ + Myristoyllipoteichoic acid (n=24), linked, N-acetyl-D-glucosamine + 24 UDP  (cytoplasm)
   Genes: HK43_RS08440 or HK43_RS19255

14. palmitoyl-lipoteichoic acid synthesis (n=24), linked, N-acetylglucosamine substituted, EC 2.7.8.-
   Palmitoyllipoteichoic acid (n=24), linked, unsubstituted + 24 UDP-N-acetyl-alpha-D-glucosamine(2-) <=> 24 H+ + Palmitoyllipoteichoic acid (n=24), linked, N-acetyl-D-glucosamine + 24 UDP  (cytoplasm)
   Genes: HK43_RS08440 or HK43_RS19255

15. stearoyl-lipoteichoic acid synthesis (n=24), linked, N-acetylglucosamine substituted, EC 2.7.8.-
   Stearoyllipoteichoic acid (n=24), linked, unsubstituted + 24 UDP-N-acetyl-alpha-D-glucosamine(2-) <=> 24 H+ + Stearoyllipoteichoic acid (n=24), linked, N-acetyl-D-glucosamine + 24 UDP  (cytoplasm)
   Genes: HK43_RS08440 or HK43_RS19255

16. anteisopentadecanoyl-lipoteichoic acid synthesis (n=24), linked, N-acetylglucosamine substituted, EC 2.7.8.-
   Anteisopentadecanoyllipoteichoic acid (n=24), linked, unsubstituted + 24 UDP-N-acetyl-alpha-D-glucosamine(2-) <=> Anteisopentadecanoyllipoteichoic acid (n=24), linked, N-acetyl-D-glucosamine + 24 H+ + 24 UDP  (cytoplasm)
   Genes: HK43_RS08440 or HK43_RS19255

17. anteisoheptadecanoyl-lipoteichoic acid synthesis (n=24), linked, N-acetylglucosamine substituted, EC 2.7.8.-
   Anteisoheptadecanoyllipoteichoic acid (n=24), linked, unsubstituted + 24 UDP-N-acetyl-alpha-D-glucosamine(2-) <=> Anteisoheptadecanoyllipoteichoic acid (n=24), linked, N-acetyl-D-glucosamine + 24 H+ + 24 UDP  (cytoplasm)
   Genes: HK43_RS19255 or HK43_RS08440

18. isotetradecanoyl-lipoteichoic acid synthesis (n=24), linked, N-acetylglucosamine substituted, EC 2.7.8.-
   Isotetradecanoyllipoteichoic acid (n=24), linked, unsubstituted + 24 UDP-N-acetyl-alpha-D-glucosamine(2-) <=> 24 H+ + Isotetradecanoyllipoteichoic acid (n=24), linked, N-acetyl-D-glucosamine + 24 UDP  (cytoplasm)
   Genes: HK43_RS08440 or HK43_RS19255

19. isopentadecanoyl-lipoteichoic acid synthesis (n=24), linked, N-acetylglucosamine substituted, EC 2.7.8.-
   Isopentadecanoyllipoteichoic acid (n=24), linked, unsubstituted + 24 UDP-N-acetyl-alpha-D-glucosamine(2-) <=> 24 H+ + Isopentadecanoyllipoteichoic acid (n=24), linked, N-acetyl-D-glucosamine + 24 UDP  (cytoplasm)
   Genes: HK43_RS08440 or HK43_RS19255

20. isohexadecanoyl-lipoteichoic acid synthesis (n=24), linked, N-acetylglucosamine substituted, EC 2.7.8.-
   Isohexadecanoyllipoteichoic acid (n=24), linked, unsubstituted + 24 UDP-N-acetyl-alpha-D-glucosamine(2-) <=> 24 H+ + Isohexadecanoyllipoteichoic acid (n=24), linked, N-acetyl-D-glucosamine + 24 UDP  (cytoplasm)
   Genes: HK43_RS19255 or HK43_RS08440

21. isoheptadecanoyl-lipoteichoic acid synthesis (n=24), linked, N-acetylglucosamine substituted, EC 2.7.8.-
   Isoheptadecanoyllipoteichoic acid (n=24), linked, unsubstituted + 24 UDP-N-acetyl-alpha-D-glucosamine(2-) <=> 24 H+ + Isoheptadecanoyllipoteichoic acid (n=24), linked, N-acetyl-D-glucosamine + 24 UDP  (cytoplasm)
   Genes: HK43_RS08440 or HK43_RS19255

22. Teichoic acid D-alanine substituted export
   Peptidoglycan polymer (n-1 subunits) + Prenol-45n teichoic acid-alanine substituted <=> glycerol teichoic acid (n=45), linked, D-ala substituted + Undecaprenyl phosphate  (cytoplasm)
   Genes: unknown gene and HK43_RS08260

23. UDP-N-acetylglucosamine:undecaprenylphosphate N-acetylglucosamine -1-phosphate transferase, EC 2.7.8.33
   UDP-N-acetyl-alpha-D-glucosamine(2-) + Undecaprenyl phosphate => UMP + Undecaprenyl diphospho N-acetyl-glucosamine  (cytoplasm)
   Genes: HK43_RS08440 or HK43_RS19255

24. phospho-N-acetylmuramoyl-pentapeptide-transferase (gamma-glutamate), EC 2.7.8.13
   UDP-N-acetylmuramoyl-L-alanyl-gamma-D-glutamyl-L-lysyl-D-alanyl-D-alanine + Undecaprenyl phosphate => Undecaprenyl-diphospho-N-acetylmuramoyl-L-alanyl-gamma-D-glutamyl-L-lysyl-D-alanyl-D-alanine + UMP  (cytoplasm)
   Genes: HK43_RS04070 or WP_002888562.1

25. UDP-N-acetylglucosamine-N-acetylmuramyl-(pentapeptide)pyrophosphoryl-undecaprenol N-acetylglucosamine transferase, EC 2.4.1.227
   Undecaprenyl-diphospho-N-acetylmuramoyl-L-alanyl-gamma-D-glutamyl-L-lysyl-D-alanyl-D-alanine + UDP-N-acetyl-alpha-D-glucosamine(2-) => H+ + Undecaprenyl-diphospho-N-acetylmuramoyl-(N-acetylglucosamine)-L-alanyl-gamma-D-glutamyl-L-lysyl-D-alanyl-D-alanine + UDP  (cytoplasm)
   Genes: HK43_RS04085 or WP_002888566.1

26. glutamine synthetase (uaaGgla), EC 6.3.1.2
   ATP + Ammonium + Undecaprenyl-diphospho-N-acetylmuramoyl-(N-acetylglucosamine)-L-alanyl-gamma-D-glutamyl-L-lysyl-D-alanyl-D-alanine => ADP + H+ + phosphate + Undecaprenyl-diphospho-N-acetylmuramoyl-(N-acetylglucosamine)-L-alanyl-D-isoglutaminyl-L-lysyl-D-alanyl-D-alanine  (cytoplasm)
   Genes: HK43_RS09065

27. phospho-N-acetylmuramoyl-pentapeptide-transferase (meso-2,6-diaminopimelate), EC 2.7.8.13
   Undecaprenyl phosphate + UDP-N-acetylmuramoyl-L-alanyl-D-glutamyl-meso-2,6-diaminopimeloyl-D-alanyl-D-alanine => Undecaprenyl-diphospho-N-acetylmuramoyl-L-alanyl-D-glutamyl-meso-2,6-diaminopimeloyl-D-alanyl-D-alanine + UMP  (cytoplasm)
   Genes: WP_002888562.1 or HK43_RS04070

28. UDP-N-acetylglucosamine-N-acetylmuramyl-(pentapeptide)pyrophosphoryl-undecaprenol N-acetylglucosamine transferase, EC 2.4.1.227
   UDP-N-acetyl-alpha-D-glucosamine(2-) + Undecaprenyl-diphospho-N-acetylmuramoyl-L-alanyl-D-glutamyl-meso-2,6-diaminopimeloyl-D-alanyl-D-alanine => H+ + Undecaprenyl-diphospho-N-acetylmuramoyl-(N-acetylglucosamine)-L-ala-D-glu-meso-2,6-diaminopimeloyl-D-ala-D-ala + UDP  (cytoplasm)
   Genes: HK43_RS04085 or WP_002888566.1

29. glutamine synthetase (uaagmda), EC 6.3.1.2
   ATP + Ammonium + Undecaprenyl-diphospho-N-acetylmuramoyl-(N-acetylglucosamine)-L-ala-D-glu-meso-2,6-diaminopimeloyl-D-ala-D-ala => ADP + H+ + phosphate + Undecaprenyl-diphospho-N-acetylmuramoyl-(N-acetylglucosamine)-L-alanyl-D-glutaminyl-meso-2,6-diaminopimeloyl-D-alanyl-D-alanine  (cytoplasm)
   Genes: HK43_RS09065

30. Peptidoglycan subunit synthesis
   Peptidoglycan polymer (n-1 subunits) + H+ + Undecaprenyl-diphospho-N-acetylmuramoyl-(N-acetylglucosamine)-L-ala-D-glu-meso-2,6-diaminopimeloyl-D-ala-D-ala => Peptidoglycan polymer (n subunits) + CO2 + Undecaprenyl diphosphate  (cytoplasm)
   Genes: HK43_RS16395 or HK43_RS15730

31. undecaprenyl-diphosphatase, EC 3.6.1.27
   H2O + Undecaprenyl diphosphate => H+ + phosphate + Undecaprenyl phosphate  (cytoplasm)
   Genes: WP_004144532.1 or HK43_RS01440 or WP_004141974.1

32. Teichoic acid glucose substituted export
   Peptidoglycan polymer (n-1 subunits) + Prenol-45n teichoic acid-glucose substituted <=> glycerol teichoic acid (n=45), linked, glucose substituted + Undecaprenyl phosphate  (cytoplasm)
   Genes: HK43_RS08260 and unknown gene

33. Teichoic acid unsubstituted export
   Peptidoglycan polymer (n-1 subunits) + Prenol-45n teichoic acid <=> glycerol teichoic acid (n=45), linked, unsubstituted + Undecaprenyl phosphate  (cytoplasm)
   Genes: HK43_RS08260 and unknown gene

34. UDP-N-acetylenolpyruvoylglucosamine reductase, EC 1.1.1.158
   H+ + NADPH + UDP-N-acetyl-3-O-(1-carboxyvinyl)-D-glucosamine => NADP+ + UDP-N-acetylmuramate  (cytoplasm)
   Genes: HK43_RS15470 or WP_002883510.1

35. UDP-N-acetylmuramoyl-L-alanine synthetase, EC 6.3.2.8
   L-alanine + ATP + UDP-N-acetylmuramate => ADP + H+ + phosphate + UDP-N-acetylmuramoyl-L-alanine  (cytoplasm)
   Genes: HK43_RS04090 or WP_002895648.1 or WP_002903703.1

36. UDP-N-acetylmuramoyl-L-alanyl-D-glutamate synthetase, EC 6.3.2.9
   ATP + D-Glutamate + UDP-N-acetylmuramoyl-L-alanine => ADP + H+ + phosphate + UDP-N-acetylmuramoyl-L-alanyl-D-glutamate  (cytoplasm)
   Genes: HK43_RS04075

37. UDP-N-acetylmuramoyl-L-alanyl-D-glutamate:L-lysine ligase
   ATP + L-lysine + UDP-N-acetylmuramoyl-L-alanyl-D-glutamate <=> ADP + H+ + phosphate + UDP-N-acetylmuramoyl-L-alanyl-alpha-D-glutamyl-L-lysine  (cytoplasm)
   Genes: HK43_RS06590 or WP_002916490.1

38. UDP-N-acetylmuramoyl-L-alanyl-D-glutamyl-meso-2,6-diaminopimelate synthetase, EC 6.3.2.13
   meso-2,6-Diaminoheptanedioate + ATP + UDP-N-acetylmuramoyl-L-alanyl-D-glutamate => ADP + H+ + phosphate + UDP-N-acetylmuramoyl-L-alanyl-D-gamma-glutamyl-meso-2,6-diaminopimelate  (cytoplasm)
   Genes: HK43_RS04060

39. UDP-N-acetylmuramoyl-L-alanyl-D-glutamyl-meso-2,6-diaminopimeloyl-D-alanyl-D-alanine synthetase, EC 6.3.2.15
   D-Alanyl-D-alanine + ATP + UDP-N-acetylmuramoyl-L-alanyl-D-gamma-glutamyl-meso-2,6-diaminopimelate => ADP + H+ + phosphate + UDP-N-acetylmuramoyl-L-alanyl-D-glutamyl-meso-2,6-diaminopimeloyl-D-alanyl-D-alanine  (cytoplasm)

40. UDP-N-acetylmuramate:NADP+ oxidoreductase
   H+ + NADH + UDP-N-acetyl-3-O-(1-carboxyvinyl)-D-glucosamine => NAD+ + UDP-N-acetylmuramate  (cytoplasm)
   Genes: WP_002883510.1

41. Undecaprenyl diphosphate synthase, EC 2.5.1.31
   Farnesyl diphosphate + 8 Isopentenyl diphosphate => 8 Diphosphate + Undecaprenyl diphosphate  (cytoplasm)
   Genes: HK43_RS16510

42. URFGTT, EC 2.1.1.-
   2-Octaprenyl-6-methoxy-1,4-benzoquinone + S-Adenosyl-L-methionine => 2-Octaprenyl-3-methyl-6-methoxy-1,4-benzoquinone + S-Adenosyl-L-homocysteine + H+  (cytoplasm)
   Genes: 1284826.3.1282_13.peg

Genes: HK43_RS08440, HK43_RS19255, HK43_RS06590, WP_002916490.1, WP_002888562.1, HK43_RS04070, HK43_RS04565, HK43_RS14330, HK43_RS14335, HK43_RS04560, WP_004150804.1, HK43_RS24005, HK43_RS24425, HK43_RS17740, HK43_RS15675, 1284826.3.820_5_4.peg, HK43_RS09065, HK43_RS02105, WP_002916866.1, HK43_RS0125940, HK43_RS01430, HK43_RS16395, HK43_RS15730, 1284826.3.2961_3.peg, HK43_RS19285, HK43_RS19290, HK43_RS08260, HK43_RS04060, HK43_RS04085, WP_002888566.1, HK43_RS04075, HK43_RS04090, WP_002895648.1, WP_002903703.1, HK43_RS15470, WP_002883510.1, WP_004144532.1, HK43_RS01440, WP_004141974.1, HK43_RS16510, 1284826.3.1282_13.peg